One subsystem of SRR9205982.asm1 (Gibbons-Lab/2021_microbiome_course_data), a genome-scale metabolic model of an organism or community that the file does not name: 6 reactions and 4 genes.
The model file names no subsystems; reactions are grouped by the subsystem or pathway that their identifiers have in BiGG, VMH, KEGG or MetaCyc, so a group may be only a fragment of its pathway.

1. Aldehyde dehydrogenase  pentanal  NAD, EC 1.2.1.19, 1.2.1.24, 1.2.1.3
   H2O + NAD+ + Pentanal => 2 H+ + NADH + Pentanoate  (cytosol)

2. FORAMD, EC 3.5.1.49
   Formamide + H2O => Formate + Ammonium  (cytosol)

3. Inositol catabolic reactions  lumped
   2-Inosose + ATP => ADP + Dihydroxyacetone phosphate + 2 H+ + Malonate semialdehyde  (cytosol)
   Genes: k141_60_416

4. Alpha N arabinofuranosidase
   Alpha L Arabinan + 3 H2O => 3 L-Arabinose  (extracellular space)
   Genes: k141_74_21

5. B phosphoglucomutase, EC 5.4.2.6
   Beta D glucose 6 phosphate <=> Beta D Glucose 1 phosphate  (cytosol)
   Genes: k141_68_20

6. Succinate dehydrogenase
   FADH2 [cytosol] + 2 H+ [extracellular space] + Menaquinone 7 [cytosol] => FAD [cytosol] + 2 H+ [cytosol] + Menaquinol 7 [cytosol]
   Genes: k141_5_93

Genes: k141_60_416, k141_74_21, k141_68_20, k141_5_93

Subsystem: Carbohydrates and related molecules